# Metabolic pathways - Pseudomonas gorinensis (part 1 of 10)
KEGG pathway psk01100
Organism: Pseudomonas gorinensis (Prokaryotes > Bacteria > other Gammaproteobacteria > Pseudomonas)
The steps and any description are KEGG's general ones. This genome's genes are matched to them by orthology.
Only part of this genome's gene assignments is listed here.
Class: Pathway map

Fatty acid biosynthesis, elongation (module M00083, complete in this genome):
Step 1: Acetyl-[acyl-carrier protein] + Malonyl-[acyl-carrier protein] <=> Acetoacetyl-[acp]. Acetyl-[acyl-carrier protein] + Malonyl-[acyl-carrier protein] <=> Acetoacetyl-[acp] + CO2 + Acyl-carrier protein (R04355, EC 2.3.1.179, 2.3.1.41). Catalysed by 3-oxoacyl-[acyl-carrier-protein] synthase I: U771_02560, U771_10150; 3-oxoacyl-[acyl-carrier-protein] synthase II: U771_02545, U771_12465, U771_16775, U771_24455.
Step 2: Acetoacetyl-[acp] <=> (3R)-3-Hydroxybutanoyl-[acyl-carrier protein]. (3R)-3-Hydroxybutanoyl-[acyl-carrier protein] + NADP+ <=> Acetoacetyl-[acp] + NADPH + H+ (R04533, EC 1.1.1.100). Catalysed by 3-oxoacyl-[acyl-carrier protein] reductase: fabG (U771_02550), U771_03605, U771_06530, U771_06535, U771_11810, U771_18425, U771_18810, U771_24150, fabG (U771_24465).
Step 3: (3R)-3-Hydroxybutanoyl-[acyl-carrier protein] <=> But-2-enoyl-[acyl-carrier protein]. (3R)-3-Hydroxybutanoyl-[acyl-carrier protein] <=> But-2-enoyl-[acyl-carrier protein] + H2O (R04428, EC 4.2.1.59). Catalysed by 3-hydroxyacyl-[acyl-carrier protein] dehydratase / trans-2-decenoyl-[acyl-carrier protein] isomerase: U771_10155; 3-hydroxyacyl-[acyl-carrier-protein] dehydratase: U771_07560.
Step 4: But-2-enoyl-[acyl-carrier protein] <=> Butyryl-[acp]. Butyryl-[acp] + NAD+ <=> But-2-enoyl-[acyl-carrier protein] + NADH + H+ (R04429, EC 1.3.1.9). Catalysed by enoyl-[acyl-carrier protein] reductase I: U771_12480; enoyl-[acyl-carrier protein] reductase / trans-2-enoyl-CoA reductase (NAD+): U771_09160. Alternatively: Butyryl-[acp] + NADP+ <=> But-2-enoyl-[acyl-carrier protein] + NADPH + H+ (R04430, EC 1.3.1.10). Catalysed by enoyl-[acyl-carrier protein] reductase I: U771_12480.
Step 5: Butyryl-[acp] + Malonyl-[acyl-carrier protein] <=> 3-Oxohexanoyl-[acp]. Butyryl-[acp] + Malonyl-[acyl-carrier protein] <=> 3-Oxohexanoyl-[acp] + CO2 + Acyl-carrier protein (R04952, EC 2.3.1.179, 2.3.1.41). Catalysed by 3-oxoacyl-[acyl-carrier-protein] synthase I: U771_02560, U771_10150; 3-oxoacyl-[acyl-carrier-protein] synthase II: U771_02545, U771_12465, U771_16775, U771_24455.
Step 6: 3-Oxohexanoyl-[acp] <=> (3R)-3-Hydroxyhexanoyl-[acyl-carrier protein]. (3R)-3-Hydroxyhexanoyl-[acyl-carrier protein] + NADP+ <=> 3-Oxohexanoyl-[acp] + NADPH + H+ (R04953, EC 1.1.1.100). Catalysed by 3-oxoacyl-[acyl-carrier protein] reductase: fabG, U771_03605, U771_06530, U771_06535, U771_11810, U771_18425, U771_18810, U771_24150.
Step 7: (3R)-3-Hydroxyhexanoyl-[acyl-carrier protein] <=> trans-Hex-2-enoyl-[acp]. (3R)-3-Hydroxyhexanoyl-[acyl-carrier protein] <=> trans-Hex-2-enoyl-[acp] + H2O (R04954, EC 4.2.1.59). Catalysed by 3-hydroxyacyl-[acyl-carrier protein] dehydratase / trans-2-decenoyl-[acyl-carrier protein] isomerase: U771_10155; 3-hydroxyacyl-[acyl-carrier-protein] dehydratase: U771_07560.
Step 8: trans-Hex-2-enoyl-[acp] <=> Hexanoyl-[acp]. Hexanoyl-[acp] + NAD+ <=> trans-Hex-2-enoyl-[acp] + NADH + H+ (R04955, EC 1.3.1.9). Catalysed by enoyl-[acyl-carrier protein] reductase I: U771_12480; enoyl-[acyl-carrier protein] reductase / trans-2-enoyl-CoA reductase (NAD+): U771_09160. Alternatively: Hexanoyl-[acp] + NADP+ <=> trans-Hex-2-enoyl-[acp] + NADPH + H+ (R04956, EC 1.3.1.10). Catalysed by enoyl-[acyl-carrier protein] reductase I: U771_12480.
Step 9: Hexanoyl-[acp] + Malonyl-[acyl-carrier protein] <=> 3-Oxooctanoyl-[acp]. Hexanoyl-[acp] + Malonyl-[acyl-carrier protein] <=> 3-Oxooctanoyl-[acp] + CO2 + Acyl-carrier protein (R04957, EC 2.3.1.179, 2.3.1.41). Catalysed by 3-oxoacyl-[acyl-carrier-protein] synthase I: U771_02560, U771_10150; 3-oxoacyl-[acyl-carrier-protein] synthase II: U771_02545, U771_12465, U771_16775, U771_24455.
Step 10: 3-Oxooctanoyl-[acp] <=> (3R)-3-Hydroxyoctanoyl-[acyl-carrier protein]. (3R)-3-Hydroxyoctanoyl-[acyl-carrier protein] + NADP+ <=> 3-Oxooctanoyl-[acp] + NADPH + H+ (R04536, EC 1.1.1.100). Catalysed by 3-oxoacyl-[acyl-carrier protein] reductase: fabG, U771_03605, U771_06530, U771_06535, U771_11810, U771_18425, U771_18810, U771_24150.
Step 11: (3R)-3-Hydroxyoctanoyl-[acyl-carrier protein] <=> trans-Oct-2-enoyl-[acp]. (3R)-3-Hydroxyoctanoyl-[acyl-carrier protein] <=> trans-Oct-2-enoyl-[acp] + H2O (R04537, EC 4.2.1.59). Catalysed by 3-hydroxyacyl-[acyl-carrier protein] dehydratase / trans-2-decenoyl-[acyl-carrier protein] isomerase: U771_10155; 3-hydroxyacyl-[acyl-carrier-protein] dehydratase: U771_07560.
Step 12: trans-Oct-2-enoyl-[acp] <=> Octanoyl-[acp]. Octanoyl-[acp] + NAD+ <=> trans-Oct-2-enoyl-[acp] + NADH + H+ (R04958, EC 1.3.1.9). Catalysed by enoyl-[acyl-carrier protein] reductase I: U771_12480; enoyl-[acyl-carrier protein] reductase / trans-2-enoyl-CoA reductase (NAD+): U771_09160. Alternatively: Octanoyl-[acp] + NADP+ <=> trans-Oct-2-enoyl-[acp] + NADPH + H+ (R04959, EC 1.3.1.10). Catalysed by enoyl-[acyl-carrier protein] reductase I: U771_12480.
Step 13: Octanoyl-[acp] + Malonyl-[acyl-carrier protein] <=> 3-Oxodecanoyl-[acp]. Octanoyl-[acp] + Malonyl-[acyl-carrier protein] <=> 3-Oxodecanoyl-[acp] + CO2 + Acyl-carrier protein (R04960, EC 2.3.1.179, 2.3.1.41). Catalysed by 3-oxoacyl-[acyl-carrier-protein] synthase I: U771_02560, U771_10150; 3-oxoacyl-[acyl-carrier-protein] synthase II: U771_02545, U771_12465, U771_16775, U771_24455.
Step 14: 3-Oxodecanoyl-[acp] <=> (3R)-3-Hydroxydecanoyl-[acyl-carrier protein]. (3R)-3-Hydroxydecanoyl-[acyl-carrier protein] + NADP+ <=> 3-Oxodecanoyl-[acp] + NADPH (R04534, EC 1.1.1.100). Catalysed by 3-oxoacyl-[acyl-carrier protein] reductase: fabG, U771_03605, U771_06530, U771_06535, U771_11810, U771_18425, U771_18810, U771_24150.
Step 15: (3R)-3-Hydroxydecanoyl-[acyl-carrier protein] <=> trans-Dec-2-enoyl-[acp]. (3R)-3-Hydroxydecanoyl-[acyl-carrier protein] <=> trans-Dec-2-enoyl-[acp] + H2O (R04535, EC 4.2.1.59). Catalysed by 3-hydroxyacyl-[acyl-carrier protein] dehydratase / trans-2-decenoyl-[acyl-carrier protein] isomerase: U771_10155; 3-hydroxyacyl-[acyl-carrier-protein] dehydratase: U771_07560.
Step 16: trans-Dec-2-enoyl-[acp] <=> Decanoyl-[acp]. Decanoyl-[acp] + NAD+ <=> trans-Dec-2-enoyl-[acp] + NADH + H+ (R04961, EC 1.3.1.9). Catalysed by enoyl-[acyl-carrier protein] reductase I: U771_12480; enoyl-[acyl-carrier protein] reductase / trans-2-enoyl-CoA reductase (NAD+): U771_09160. Alternatively: Decanoyl-[acp] + NADP+ <=> trans-Dec-2-enoyl-[acp] + NADPH + H+ (R04962, EC 1.3.1.10). Catalysed by enoyl-[acyl-carrier protein] reductase I: U771_12480.
Step 17: Decanoyl-[acp] + Malonyl-[acyl-carrier protein] <=> 3-Oxododecanoyl-[acp]. Decanoyl-[acp] + Malonyl-[acyl-carrier protein] <=> 3-Oxododecanoyl-[acp] + CO2 + Acyl-carrier protein (R04963, EC 2.3.1.179, 2.3.1.41). Catalysed by 3-oxoacyl-[acyl-carrier-protein] synthase I: U771_02560, U771_10150; 3-oxoacyl-[acyl-carrier-protein] synthase II: U771_02545, U771_12465, U771_16775, U771_24455.
Step 18: 3-Oxododecanoyl-[acp] <=> (3R)-3-Hydroxydodecanoyl-[acyl-carrier protein]. (3R)-3-Hydroxydodecanoyl-[acyl-carrier protein] + NADP+ <=> 3-Oxododecanoyl-[acp] + NADPH + H+ (R04964, EC 1.1.1.100). Catalysed by 3-oxoacyl-[acyl-carrier protein] reductase: fabG, U771_03605, U771_06530, U771_06535, U771_11810, U771_18425, U771_18810, U771_24150.
Step 19: (3R)-3-Hydroxydodecanoyl-[acyl-carrier protein] <=> trans-Dodec-2-enoyl-[acp]. (3R)-3-Hydroxydodecanoyl-[acyl-carrier protein] <=> trans-Dodec-2-enoyl-[acp] + H2O (R04965, EC 4.2.1.59). Catalysed by 3-hydroxyacyl-[acyl-carrier protein] dehydratase / trans-2-decenoyl-[acyl-carrier protein] isomerase: U771_10155; 3-hydroxyacyl-[acyl-carrier-protein] dehydratase: U771_07560.
Step 20: trans-Dodec-2-enoyl-[acp] <=> Dodecanoyl-[acyl-carrier protein]. Dodecanoyl-[acyl-carrier protein] + NAD+ <=> trans-Dodec-2-enoyl-[acp] + NADH + H+ (R04724, EC 1.3.1.9). Catalysed by enoyl-[acyl-carrier protein] reductase I: U771_12480; enoyl-[acyl-carrier protein] reductase / trans-2-enoyl-CoA reductase (NAD+): U771_09160. Alternatively: Dodecanoyl-[acyl-carrier protein] + NADP+ <=> trans-Dodec-2-enoyl-[acp] + NADPH + H+ (R04725, EC 1.3.1.10). Catalysed by enoyl-[acyl-carrier protein] reductase I: U771_12480.
Step 21: Dodecanoyl-[acyl-carrier protein] + Malonyl-[acyl-carrier protein] <=> 3-Oxotetradecanoyl-[acp]. Dodecanoyl-[acyl-carrier protein] + Malonyl-[acyl-carrier protein] <=> 3-Oxotetradecanoyl-[acp] + CO2 + Acyl-carrier protein (R04726, EC 2.3.1.179, 2.3.1.41). Catalysed by 3-oxoacyl-[acyl-carrier-protein] synthase I: U771_02560, U771_10150; 3-oxoacyl-[acyl-carrier-protein] synthase II: U771_02545, U771_12465, U771_16775, U771_24455.
Step 22: 3-Oxotetradecanoyl-[acp] <=> (3R)-3-Hydroxytetradecanoyl-[acyl-carrier protein]. (3R)-3-Hydroxytetradecanoyl-[acyl-carrier protein] + NADP+ <=> 3-Oxotetradecanoyl-[acp] + NADPH + H+ (R04566, EC 1.1.1.100). Catalysed by 3-oxoacyl-[acyl-carrier protein] reductase: fabG, U771_03605, U771_06530, U771_06535, U771_11810, U771_18425, U771_18810, U771_24150.
Step 23: (3R)-3-Hydroxytetradecanoyl-[acyl-carrier protein] <=> trans-Tetradec-2-enoyl-[acp]. (3R)-3-Hydroxytetradecanoyl-[acyl-carrier protein] <=> trans-Tetradec-2-enoyl-[acp] + H2O (R04568, EC 4.2.1.59). Catalysed by 3-hydroxyacyl-[acyl-carrier protein] dehydratase / trans-2-decenoyl-[acyl-carrier protein] isomerase: U771_10155; 3-hydroxyacyl-[acyl-carrier-protein] dehydratase: U771_07560.
Step 24: trans-Tetradec-2-enoyl-[acp] <=> Tetradecanoyl-[acp]. Tetradecanoyl-[acp] + NAD+ <=> trans-Tetradec-2-enoyl-[acp] + NADH + H+ (R04966, EC 1.3.1.9). Catalysed by enoyl-[acyl-carrier protein] reductase I: U771_12480; enoyl-[acyl-carrier protein] reductase / trans-2-enoyl-CoA reductase (NAD+): U771_09160. Alternatively: Tetradecanoyl-[acp] + NADP+ <=> trans-Tetradec-2-enoyl-[acp] + NADPH + H+ (R04967, EC 1.3.1.10). Catalysed by enoyl-[acyl-carrier protein] reductase I: U771_12480.
Step 25: Tetradecanoyl-[acp] + Malonyl-[acyl-carrier protein] <=> 3-Oxohexadecanoyl-[acp]. Tetradecanoyl-[acp] + Malonyl-[acyl-carrier protein] <=> 3-Oxohexadecanoyl-[acp] + CO2 + Acyl-carrier protein (R04968, EC 2.3.1.179, 2.3.1.41). Catalysed by 3-oxoacyl-[acyl-carrier-protein] synthase I: U771_02560, U771_10150; 3-oxoacyl-[acyl-carrier-protein] synthase II: U771_02545, U771_12465, U771_16775, U771_24455.
Step 26: 3-Oxohexadecanoyl-[acp] <=> (3R)-3-Hydroxypalmitoyl-[acyl-carrier protein]. (3R)-3-Hydroxypalmitoyl-[acyl-carrier protein] + NADP+ <=> 3-Oxohexadecanoyl-[acp] + NADPH + H+ (R04543, EC 1.1.1.100). Catalysed by 3-oxoacyl-[acyl-carrier protein] reductase: fabG, U771_03605, U771_06530, U771_06535, U771_11810, U771_18425, U771_18810, U771_24150.
Step 27: (3R)-3-Hydroxypalmitoyl-[acyl-carrier protein] <=> trans-Hexadec-2-enoyl-[acp]. (3R)-3-Hydroxypalmitoyl-[acyl-carrier protein] <=> trans-Hexadec-2-enoyl-[acp] + H2O (R04544, EC 4.2.1.59). Catalysed by 3-hydroxyacyl-[acyl-carrier protein] dehydratase / trans-2-decenoyl-[acyl-carrier protein] isomerase: U771_10155; 3-hydroxyacyl-[acyl-carrier-protein] dehydratase: U771_07560.
Step 28: trans-Hexadec-2-enoyl-[acp] <=> Hexadecanoyl-[acp]. Hexadecanoyl-[acp] + NAD+ <=> trans-Hexadec-2-enoyl-[acp] + NADH + H+ (R04969, EC 1.3.1.9). Catalysed by enoyl-[acyl-carrier protein] reductase I: U771_12480; enoyl-[acyl-carrier protein] reductase / trans-2-enoyl-CoA reductase (NAD+): U771_09160. Alternatively: Hexadecanoyl-[acp] + NADP+ <=> trans-Hexadec-2-enoyl-[acp] + NADPH + H+ (R04970, EC 1.3.1.10). Catalysed by enoyl-[acyl-carrier protein] reductase I: U771_12480.

beta-Oxidation (module M00087, complete in this genome):
Step 1: Palmitoyl-CoA <=> trans-Hexadec-2-enoyl-CoA. Palmitoyl-CoA + FAD <=> trans-Hexadec-2-enoyl-CoA + FADH2 (R01279, EC 1.3.3.6, 1.3.8.7, 1.3.8.8, 1.3.99.-). Catalysed by acyl-CoA oxidase: U771_15855; acyl-CoA dehydrogenase: U771_11335, U771_18560, U771_20470, U771_23780; long-chain-acyl-CoA dehydrogenase: U771_05385; acyl-CoA dehydrogenase: U771_10375, U771_18815.
Step 2: trans-Hexadec-2-enoyl-CoA <=> (S)-3-Hydroxyhexadecanoyl-CoA. (S)-3-Hydroxyhexadecanoyl-CoA <=> trans-Hexadec-2-enoyl-CoA + H2O (R04738, EC 4.2.1.17). Catalysed by enoyl-CoA hydratase: U771_15825, U771_16120; 3-hydroxyacyl-CoA dehydrogenase / enoyl-CoA hydratase / 3-hydroxybutyryl-CoA epimerase: U771_24235; 3-hydroxyacyl-CoA dehydrogenase / enoyl-CoA hydratase / 3-hydroxybutyryl-CoA epimerase / enoyl-CoA isomerase: fadB (U771_08895).
Step 3: (S)-3-Hydroxyhexadecanoyl-CoA <=> 3-Oxopalmitoyl-CoA. (S)-3-Hydroxyhexadecanoyl-CoA + NAD+ <=> 3-Oxopalmitoyl-CoA + NADH + H+ (R04737, EC 1.1.1.35). Catalysed by 3-hydroxyacyl-CoA dehydrogenase / enoyl-CoA hydratase / 3-hydroxybutyryl-CoA epimerase: U771_24235; 3-hydroxyacyl-CoA dehydrogenase / enoyl-CoA hydratase / 3-hydroxybutyryl-CoA epimerase / enoyl-CoA isomerase: fadB.
Step 4: 3-Oxopalmitoyl-CoA <=> Tetradecanoyl-CoA + Acetyl-CoA. Tetradecanoyl-CoA + Acetyl-CoA <=> CoA + 3-Oxopalmitoyl-CoA (R03991, EC 2.3.1.16). Catalysed by acetyl-CoA acyltransferase: fadA (U771_08900), U771_22515.
Step 5: Tetradecanoyl-CoA <=> trans-Tetradec-2-enoyl-CoA. Tetradecanoyl-CoA + FAD <=> trans-Tetradec-2-enoyl-CoA + FADH2 (R03990, EC 1.3.3.6, 1.3.8.7, 1.3.8.8, 1.3.99.-). Catalysed by acyl-CoA oxidase: U771_15855; acyl-CoA dehydrogenase: U771_11335, U771_18560, U771_20470, U771_23780; long-chain-acyl-CoA dehydrogenase: U771_05385; acyl-CoA dehydrogenase: U771_10375, U771_18815.
Step 6: trans-Tetradec-2-enoyl-CoA <=> (S)-3-Hydroxytetradecanoyl-CoA. (S)-3-Hydroxytetradecanoyl-CoA <=> trans-Tetradec-2-enoyl-CoA + H2O (R04740, EC 4.2.1.17). Catalysed by enoyl-CoA hydratase: U771_15825, U771_16120; 3-hydroxyacyl-CoA dehydrogenase / enoyl-CoA hydratase / 3-hydroxybutyryl-CoA epimerase: U771_24235; 3-hydroxyacyl-CoA dehydrogenase / enoyl-CoA hydratase / 3-hydroxybutyryl-CoA epimerase / enoyl-CoA isomerase: fadB.
Step 7: (S)-3-Hydroxytetradecanoyl-CoA <=> 3-Oxotetradecanoyl-CoA. (S)-3-Hydroxytetradecanoyl-CoA + NAD+ <=> 3-Oxotetradecanoyl-CoA + NADH (R04739, EC 1.1.1.35). Catalysed by 3-hydroxyacyl-CoA dehydrogenase / enoyl-CoA hydratase / 3-hydroxybutyryl-CoA epimerase: U771_24235; 3-hydroxyacyl-CoA dehydrogenase / enoyl-CoA hydratase / 3-hydroxybutyryl-CoA epimerase / enoyl-CoA isomerase: fadB.
Step 8: 3-Oxotetradecanoyl-CoA <=> Lauroyl-CoA + Acetyl-CoA. Lauroyl-CoA + Acetyl-CoA <=> CoA + 3-Oxotetradecanoyl-CoA (R03858, EC 2.3.1.16). Catalysed by acetyl-CoA acyltransferase: fadA, U771_22515.
Step 9: Lauroyl-CoA <=> 2-trans-Dodecenoyl-CoA. Lauroyl-CoA + FAD <=> 2-trans-Dodecenoyl-CoA + FADH2 (R03857, EC 1.3.3.6, 1.3.8.7, 1.3.8.8, 1.3.99.-). Catalysed by acyl-CoA oxidase: U771_15855; acyl-CoA dehydrogenase: U771_11335, U771_18560, U771_20470, U771_23780; long-chain-acyl-CoA dehydrogenase: U771_05385; acyl-CoA dehydrogenase: U771_10375, U771_18815.
Step 10: 2-trans-Dodecenoyl-CoA <=> (S)-3-Hydroxydodecanoyl-CoA. (S)-3-Hydroxydodecanoyl-CoA <=> 2-trans-Dodecenoyl-CoA + H2O (R04170, EC 4.2.1.17). Catalysed by enoyl-CoA hydratase: U771_15825, U771_16120; 3-hydroxyacyl-CoA dehydrogenase / enoyl-CoA hydratase / 3-hydroxybutyryl-CoA epimerase: U771_24235; 3-hydroxyacyl-CoA dehydrogenase / enoyl-CoA hydratase / 3-hydroxybutyryl-CoA epimerase / enoyl-CoA isomerase: fadB.
Step 11: (S)-3-Hydroxydodecanoyl-CoA <=> 3-Oxododecanoyl-CoA. (S)-3-Hydroxydodecanoyl-CoA + NAD+ <=> 3-Oxododecanoyl-CoA + NADH + H+ (R04741, EC 1.1.1.35). Catalysed by 3-hydroxyacyl-CoA dehydrogenase / enoyl-CoA hydratase / 3-hydroxybutyryl-CoA epimerase: U771_24235; 3-hydroxyacyl-CoA dehydrogenase / enoyl-CoA hydratase / 3-hydroxybutyryl-CoA epimerase / enoyl-CoA isomerase: fadB.
Step 12: 3-Oxododecanoyl-CoA <=> Decanoyl-CoA + Acetyl-CoA. Decanoyl-CoA + Acetyl-CoA <=> CoA + 3-Oxododecanoyl-CoA (R04742, EC 2.3.1.16). Catalysed by acetyl-CoA acyltransferase: fadA, U771_22515.
Step 13: Decanoyl-CoA <=> trans-Dec-2-enoyl-CoA. Decanoyl-CoA + FAD <=> trans-Dec-2-enoyl-CoA + FADH2 (R04754, EC 1.3.3.6, 1.3.8.7, 1.3.8.8, 1.3.99.-). Catalysed by acyl-CoA oxidase: U771_15855; acyl-CoA dehydrogenase: U771_11335, U771_18560, U771_20470, U771_23780; long-chain-acyl-CoA dehydrogenase: U771_05385; acyl-CoA dehydrogenase: U771_10375, U771_18815.
Step 14: trans-Dec-2-enoyl-CoA <=> (S)-Hydroxydecanoyl-CoA. (S)-Hydroxydecanoyl-CoA <=> trans-Dec-2-enoyl-CoA + H2O (R04744, EC 4.2.1.17). Catalysed by enoyl-CoA hydratase: U771_15825, U771_16120; 3-hydroxyacyl-CoA dehydrogenase / enoyl-CoA hydratase / 3-hydroxybutyryl-CoA epimerase: U771_24235; 3-hydroxyacyl-CoA dehydrogenase / enoyl-CoA hydratase / 3-hydroxybutyryl-CoA epimerase / enoyl-CoA isomerase: fadB.
Step 15: (S)-Hydroxydecanoyl-CoA <=> 3-Oxodecanoyl-CoA. Reaction R04743.
Step 16: 3-Oxodecanoyl-CoA <=> Octanoyl-CoA + Acetyl-CoA. Octanoyl-CoA + Acetyl-CoA <=> CoA + 3-Oxodecanoyl-CoA (R03778, EC 2.3.1.16). Catalysed by acetyl-CoA acyltransferase: fadA, U771_22515.
Step 17: Octanoyl-CoA <=> trans-Oct-2-enoyl-CoA. Octanoyl-CoA + FAD <=> trans-Oct-2-enoyl-CoA + FADH2 (R03777, EC 1.3.3.6, 1.3.8.7, 1.3.8.8, 1.3.99.-). Catalysed by acyl-CoA oxidase: U771_15855; acyl-CoA dehydrogenase: U771_11335, U771_18560, U771_20470, U771_23780; long-chain-acyl-CoA dehydrogenase: U771_05385; acyl-CoA dehydrogenase: U771_10375, U771_18815.
Step 18: trans-Oct-2-enoyl-CoA <=> (S)-3-Hydroxyoctanoyl-CoA. (S)-3-Hydroxyoctanoyl-CoA <=> trans-Oct-2-enoyl-CoA + H2O (R04746, EC 4.2.1.17). Catalysed by enoyl-CoA hydratase: U771_15825, U771_16120; 3-hydroxyacyl-CoA dehydrogenase / enoyl-CoA hydratase / 3-hydroxybutyryl-CoA epimerase: U771_24235; 3-hydroxyacyl-CoA dehydrogenase / enoyl-CoA hydratase / 3-hydroxybutyryl-CoA epimerase / enoyl-CoA isomerase: fadB.
Step 19: (S)-3-Hydroxyoctanoyl-CoA <=> 3-Oxooctanoyl-CoA. (S)-3-Hydroxyoctanoyl-CoA + NAD+ <=> 3-Oxooctanoyl-CoA + NADH + H+ (R04745, EC 1.1.1.35). Catalysed by 3-hydroxyacyl-CoA dehydrogenase / enoyl-CoA hydratase / 3-hydroxybutyryl-CoA epimerase: U771_24235; 3-hydroxyacyl-CoA dehydrogenase / enoyl-CoA hydratase / 3-hydroxybutyryl-CoA epimerase / enoyl-CoA isomerase: fadB.
Step 20: 3-Oxooctanoyl-CoA <=> Hexanoyl-CoA + Acetyl-CoA. Hexanoyl-CoA + Acetyl-CoA <=> CoA + 3-Oxooctanoyl-CoA (R04747, EC 2.3.1.16). Catalysed by acetyl-CoA acyltransferase: fadA, U771_22515.
Step 21: Hexanoyl-CoA <=> trans-Hex-2-enoyl-CoA. Hexanoyl-CoA + FAD <=> trans-Hex-2-enoyl-CoA + FADH2 (R04751, EC 1.3.3.6, 1.3.8.1, 1.3.8.7, 1.3.8.8, 1.3.99.-). Catalysed by acyl-CoA oxidase: U771_15855; butyryl-CoA dehydrogenase: U771_15820; acyl-CoA dehydrogenase: U771_11335, U771_18560, U771_20470, U771_23780; long-chain-acyl-CoA dehydrogenase: U771_05385; acyl-CoA dehydrogenase: U771_10375, U771_18815.
Step 22: trans-Hex-2-enoyl-CoA <=> (S)-Hydroxyhexanoyl-CoA. (S)-Hydroxyhexanoyl-CoA <=> trans-Hex-2-enoyl-CoA + H2O (R04749, EC 4.2.1.17). Catalysed by enoyl-CoA hydratase: U771_15825, U771_16120; 3-hydroxyacyl-CoA dehydrogenase / enoyl-CoA hydratase / 3-hydroxybutyryl-CoA epimerase: U771_24235; 3-hydroxyacyl-CoA dehydrogenase / enoyl-CoA hydratase / 3-hydroxybutyryl-CoA epimerase / enoyl-CoA isomerase: fadB.
Step 23: (S)-Hydroxyhexanoyl-CoA <=> 3-Oxohexanoyl-CoA. (S)-Hydroxyhexanoyl-CoA + NAD+ <=> 3-Oxohexanoyl-CoA + NADH + H+ (R04748, EC 1.1.1.35). Catalysed by 3-hydroxyacyl-CoA dehydrogenase / enoyl-CoA hydratase / 3-hydroxybutyryl-CoA epimerase: U771_24235; 3-hydroxyacyl-CoA dehydrogenase / enoyl-CoA hydratase / 3-hydroxybutyryl-CoA epimerase / enoyl-CoA isomerase: fadB.
Step 24: 3-Oxohexanoyl-CoA <=> Butanoyl-CoA + Acetyl-CoA. Acetyl-CoA + Butanoyl-CoA <=> CoA + 3-Oxohexanoyl-CoA (R01177, EC 2.3.1.16, 2.3.1.9). Catalysed by acetyl-CoA C-acetyltransferase: U771_03610, U771_11180, U771_11785, U771_15815, U771_18800, U771_24240; acetyl-CoA acyltransferase: fadA, U771_22515.
Step 25: Butanoyl-CoA <=> Crotonoyl-CoA. Butanoyl-CoA + FAD <=> FADH2 + Crotonoyl-CoA (R01175, EC 1.3.3.6, 1.3.8.1, 1.3.8.7, 1.3.99.-). Catalysed by acyl-CoA oxidase: U771_15855; butyryl-CoA dehydrogenase: U771_15820; acyl-CoA dehydrogenase: U771_11335, U771_18560, U771_20470, U771_23780; acyl-CoA dehydrogenase: U771_10375, U771_18815.
Step 26: Crotonoyl-CoA <=> (S)-3-Hydroxybutanoyl-CoA. (S)-3-Hydroxybutanoyl-CoA <=> Crotonoyl-CoA + H2O (R03026, EC 4.2.1.17). Catalysed by enoyl-CoA hydratase: U771_15825, U771_16120; 3-hydroxyacyl-CoA dehydrogenase / enoyl-CoA hydratase / 3-hydroxybutyryl-CoA epimerase: U771_24235; 3-hydroxyacyl-CoA dehydrogenase / enoyl-CoA hydratase / 3-hydroxybutyryl-CoA epimerase / enoyl-CoA isomerase: fadB.
Step 27: (S)-3-Hydroxybutanoyl-CoA <=> Acetoacetyl-CoA. (S)-3-Hydroxybutanoyl-CoA + NAD+ <=> Acetoacetyl-CoA + NADH + H+ (R01975, EC 1.1.1.35). Catalysed by 3-hydroxyacyl-CoA dehydrogenase / enoyl-CoA hydratase / 3-hydroxybutyryl-CoA epimerase: U771_24235; 3-hydroxyacyl-CoA dehydrogenase / enoyl-CoA hydratase / 3-hydroxybutyryl-CoA epimerase / enoyl-CoA isomerase: fadB.
Step 28: Acetoacetyl-CoA <=> Acetyl-CoA. 2 Acetyl-CoA <=> CoA + Acetoacetyl-CoA (R00238, EC 2.3.1.16, 2.3.1.9). Catalysed by acetyl-CoA C-acetyltransferase: U771_03610, U771_11180, U771_11785, U771_15815, U771_18800, U771_24240; acetyl-CoA acyltransferase: fadA, U771_22515.

Citrate cycle (TCA cycle, Krebs cycle) (module M00009, complete in this genome):
Step 1: Acetyl-CoA + Oxaloacetate <=> Citrate. Citrate + CoA <=> Acetyl-CoA + H2O + Oxaloacetate (R00351, EC 2.3.3.1, 2.3.3.5). Catalysed by citrate synthase: gltA (U771_10050); 2-methylcitrate synthase: U771_24080.
Step 2: Citrate <=> Isocitrate. Citrate <=> cis-Aconitate + H2O (R01325, EC 4.2.1.3). Catalysed by aconitate hydratase: U771_08840; aconitate hydratase 2 / 2-methylisocitrate dehydratase: U771_18615. Then: Isocitrate <=> cis-Aconitate + H2O (R01900, EC 4.2.1.3). Catalysed by aconitate hydratase: U771_08840; aconitate hydratase 2 / 2-methylisocitrate dehydratase: U771_18615. Alternatively: Citrate <=> Isocitrate (R01324, EC 4.2.1.3). Catalysed by aconitate hydratase: U771_08840; aconitate hydratase 2 / 2-methylisocitrate dehydratase: U771_18615.
Step 3: Isocitrate <=> 2-Oxoglutarate. Isocitrate + NADP+ <=> Oxalosuccinate + NADPH + H+ (R01899, EC 1.1.1.42). Catalysed by isocitrate dehydrogenase: U771_20075, U771_20080. Then: Oxalosuccinate <=> 2-Oxoglutarate + CO2 (R00268, EC 1.1.1.42). Catalysed by isocitrate dehydrogenase: U771_20075, U771_20080. Alternatively: Isocitrate + NADP+ <=> 2-Oxoglutarate + CO2 + NADPH + H+ (R00267, EC 1.1.1.42). Catalysed by isocitrate dehydrogenase: U771_20075, U771_20080.
Step 4: 2-Oxoglutarate + Enzyme N6-(lipoyl)lysine => [Dihydrolipoyllysine-residue succinyltransferase] S-succinyldihydrolipoyllysine. 2-Oxoglutarate + Thiamin diphosphate <=> 3-Carboxy-1-hydroxypropyl-ThPP + CO2 (R00621, EC 1.2.4.2). Catalysed by 2-oxoglutarate dehydrogenase E1 component: U771_10075. Then: 3-Carboxy-1-hydroxypropyl-ThPP + Enzyme N6-(lipoyl)lysine <=> [Dihydrolipoyllysine-residue succinyltransferase] S-succinyldihydrolipoyllysine + Thiamin diphosphate (R03316, EC 1.2.4.2). Catalysed by 2-oxoglutarate dehydrogenase E1 component: U771_10075. Alternatively: 2-Oxoglutarate + Enzyme N6-(lipoyl)lysine <=> [Dihydrolipoyllysine-residue succinyltransferase] S-succinyldihydrolipoyllysine + CO2 (R01700, EC 1.2.4.2). Catalysed by 2-oxoglutarate dehydrogenase E1 component: U771_10075.
Step 5: [Dihydrolipoyllysine-residue succinyltransferase] S-succinyldihydrolipoyllysine => Succinyl-CoA + Enzyme N6-(dihydrolipoyl)lysine. Succinyl-CoA + Enzyme N6-(dihydrolipoyl)lysine <=> CoA + [Dihydrolipoyllysine-residue succinyltransferase] S-succinyldihydrolipoyllysine (R02570, EC 2.3.1.61). Catalysed by 2-oxoglutarate dehydrogenase E2 component (dihydrolipoamide succinyltransferase): U771_10080.
Step 6: Enzyme N6-(dihydrolipoyl)lysine <=> Enzyme N6-(lipoyl)lysine. Enzyme N6-(dihydrolipoyl)lysine + NAD+ <=> Enzyme N6-(lipoyl)lysine + NADH + H+ (R07618, EC 1.8.1.4). Catalysed by dihydrolipoyl dehydrogenase: U771_10085, U771_21025.
Step 7: Succinyl-CoA <=> Succinate. ATP + Succinate + CoA <=> ADP + Orthophosphate + Succinyl-CoA (R00405, EC 6.2.1.5). Catalysed by succinyl-CoA synthetase alpha subunit: U771_10095; succinyl-CoA synthetase beta subunit: sucC (U771_10090). Alternatively: Succinyl-CoA + Acetate <=> Acetyl-CoA + Succinate (R10343, EC 2.8.3.18). Catalysed by succinyl-CoA:acetate CoA-transferase: U771_00765.
Step 8: Succinate <=> Fumarate. Quinone + Succinate <=> Hydroquinone + Fumarate (R02164, EC 1.3.5.1). Catalysed by succinate dehydrogenase flavoprotein subunit: sdhA (U771_10065); succinate dehydrogenase iron-sulfur subunit: sdhB (U771_10070); succinate dehydrogenase cytochrome b subunit: U771_10055; succinate dehydrogenase membrane anchor subunit: U771_10060.
Step 9: Fumarate <=> (S)-Malate. (S)-Malate <=> Fumarate + H2O (R01082, EC 4.2.1.2). Catalysed by fumarate hydratase, class I: U771_25675; fumarate hydratase, class II: U771_05580, fumC (U771_22505).
Step 10: (S)-Malate <=> Oxaloacetate. (S)-Malate + Quinone <=> Oxaloacetate + Hydroquinone (R00361, EC 1.1.5.4). Catalysed by malate dehydrogenase (quinone): U771_05730, U771_09115.

Tetrahydrofolate biosynthesis, GTP => THF (module M00126, complete in this genome):
Step 1: GTP <=> Formamidopyrimidine nucleoside triphosphate. GTP + H2O <=> Formamidopyrimidine nucleoside triphosphate (R00428, EC 3.5.4.16). Catalysed by GTP cyclohydrolase IA: U771_22645, U771_26655; GTP cyclohydrolase IB: U771_31490.
Step 2: Formamidopyrimidine nucleoside triphosphate <=> 2,5-Diaminopyrimidine nucleoside triphosphate. Formamidopyrimidine nucleoside triphosphate + H2O <=> 2,5-Diaminopyrimidine nucleoside triphosphate + Formate (R05046, EC 3.5.4.16). Catalysed by GTP cyclohydrolase IA: U771_22645, U771_26655; GTP cyclohydrolase IB: U771_31490.
Step 3: 2,5-Diaminopyrimidine nucleoside triphosphate <=> 2,5-Diamino-6-(5'-triphosphoryl-3',4'-trihydroxy-2'-oxopentyl)-amino-4-oxopyrimidine (R05048, EC 3.5.4.16). Catalysed by GTP cyclohydrolase IA: U771_22645, U771_26655; GTP cyclohydrolase IB: U771_31490.
Step 4: 2,5-Diamino-6-(5'-triphosphoryl-3',4'-trihydroxy-2'-oxopentyl)-amino-4-oxopyrimidine <=> 7,8-Dihydroneopterin 3'-triphosphate. 7,8-Dihydroneopterin 3'-triphosphate + H2O <=> 2,5-Diamino-6-(5'-triphosphoryl-3',4'-trihydroxy-2'-oxopentyl)-amino-4-oxopyrimidine (R04639, EC 3.5.4.16). Catalysed by GTP cyclohydrolase IA: U771_22645, U771_26655; GTP cyclohydrolase IB: U771_31490.
Step 5: 7,8-Dihydroneopterin 3'-triphosphate <=> Dihydroneopterin phosphate. Reaction R04638.
Step 6: Dihydroneopterin phosphate <=> 7,8-Dihydroneopterin. Reaction R04621.
  Alternative to steps 5-6: 7,8-Dihydroneopterin 3'-triphosphate <=> 7,8-Dihydroneopterin. 7,8-Dihydroneopterin 3'-triphosphate + 3 H2O <=> 7,8-Dihydroneopterin + 3 Orthophosphate (R04620, EC 3.1.3.1). Catalysed by alkaline phosphatase D: U771_05220, U771_10355.
Step 7: 7,8-Dihydroneopterin <=> 6-(Hydroxymethyl)-7,8-dihydropterin. 7,8-Dihydroneopterin <=> Glycolaldehyde + 6-(Hydroxymethyl)-7,8-dihydropterin (R03504, EC 4.1.2.25). Catalysed by 7,8-dihydroneopterin aldolase/epimerase/oxygenase: folB (U771_28895).
Step 8: 6-(Hydroxymethyl)-7,8-dihydropterin <=> 6-Hydroxymethyl-7,8-dihydropterin diphosphate. ATP + 6-(Hydroxymethyl)-7,8-dihydropterin <=> AMP + 6-Hydroxymethyl-7,8-dihydropterin diphosphate (R03503, EC 2.7.6.3). Catalysed by 2-amino-4-hydroxy-6-hydroxymethyldihydropteridine diphosphokinase: U771_27035, U771_28890.
Step 9: From the product of step 7: 6-(Hydroxymethyl)-7,8-dihydropterin <=> Dihydropteroate. 6-(Hydroxymethyl)-7,8-dihydropterin + 4-Aminobenzoate <=> Dihydropteroate + H2O (R03066, EC 2.5.1.15). Catalysed by dihydropteroate synthase: folP (U771_27135).
Step 10: From the product of step 8: 6-Hydroxymethyl-7,8-dihydropterin diphosphate <=> Dihydropteroate. 6-Hydroxymethyl-7,8-dihydropterin diphosphate + 4-Aminobenzoate <=> Diphosphate + Dihydropteroate (R03067, EC 2.5.1.15). Catalysed by dihydropteroate synthase: folP.
Step 11: Dihydropteroate <=> Dihydrofolate. ATP + Dihydropteroate + L-Glutamate <=> ADP + Orthophosphate + Dihydrofolate (R02237, EC 6.3.2.12, 6.3.2.17). Catalysed by dihydrofolate synthase / folylpolyglutamate synthase: U771_21915.
Step 12: Dihydrofolate <=> Tetrahydrofolate. Tetrahydrofolate + NAD+ <=> Dihydrofolate + NADH + H+ (R00936, EC 1.5.1.3). Catalysed by dihydrofolate reductase: U771_30025; dihydromonapterin reductase / dihydrofolate reductase: U771_26650. Alternatively: Tetrahydrofolate + NADP+ <=> Dihydrofolate + NADPH + H+ (R00939, EC 1.5.1.3). Catalysed by dihydrofolate reductase: U771_30025; dihydromonapterin reductase / dihydrofolate reductase: U771_26650.

De novo purine biosynthesis, PRPP + glutamine => IMP (module M00048, complete in this genome):
Step 1: 5-Phospho-alpha-D-ribose 1-diphosphate + L-Glutamine <=> 5-Phosphoribosylamine. 5-Phosphoribosylamine + Diphosphate + L-Glutamate <=> L-Glutamine + 5-Phospho-alpha-D-ribose 1-diphosphate + H2O (R01072, EC 2.4.2.14). Catalysed by amidophosphoribosyltransferase: U771_21900.
Step 2: 5-Phosphoribosylamine <=> 5'-Phosphoribosylglycinamide. ATP + 5-Phosphoribosylamine + Glycine <=> ADP + Orthophosphate + 5'-Phosphoribosylglycinamide (R04144, EC 6.3.4.13). Catalysed by phosphoribosylamine---glycine ligase: U771_03480.
Step 3: 5'-Phosphoribosylglycinamide <=> 5'-Phosphoribosyl-N-formylglycinamide. 10-Formyltetrahydrofolate + 5'-Phosphoribosylglycinamide <=> Tetrahydrofolate + 5'-Phosphoribosyl-N-formylglycinamide (R04325, EC 2.1.2.2). Catalysed by phosphoribosylglycinamide formyltransferase 1: U771_23420. Alternatively: Formate + ATP + 5'-Phosphoribosylglycinamide <=> ADP + Orthophosphate + 5'-Phosphoribosyl-N-formylglycinamide (R06974, EC 6.3.1.21). Catalysed by phosphoribosylglycinamide formyltransferase 2: purT (U771_26010).
